Valine, leucine and isoleucine degradation in Clostridium sp. CAG:75
Subsystem of 1262836.0 (lanl/friendlyNets), a genome-scale metabolic model of Clostridium sp. CAG:75. It holds 5 reactions and 4 genes.
The model file names no subsystems; reactions are grouped by the subsystem or pathway that their identifiers have in BiGG, VMH, KEGG or MetaCyc, so a group may be only a fragment of its pathway.

reaction | equation | compartment | EC | gene rule | PMID
rxn01355_c0: Propanoyl-CoA:carbon-dioxide ligase (ADP-forming) | Propionyl-CoA + ATP + H2CO3 → D-methylmalonyl-CoA + ADP + Phosphate + H+ | cytosol | 6.4.1.3 | CCZ53677.1 | -
rxn01575_c0: L-Isoleucine:2-oxoglutarate aminotransferase | L-Isoleucine + 2-Oxoglutarate ⇌ 3MOP + L-Glutamate | cytosol | 2.6.1.42 | CCZ54401.1 | -
rxn00903_c0: L-Valine:2-oxoglutarate aminotransferase | L-Valine + 2-Oxoglutarate ⇌ L-Glutamate + 3-Methyl-2-oxobutanoate | cytosol | 2.6.1.42, 2.6.1.6 | CCZ54401.1 | -
rxn00806_c0: L-Leucine:2-oxoglutarate aminotransferase | 2-Oxoglutarate + L-Leucine ⇌ 4MOP + L-Glutamate | cytosol | 2.6.1.42, 2.6.1.6, 2.6.1.67 | CCZ54401.1 | -
rxn00676_c0: acetyl-CoA:propanoyl-CoA 2-C-acetyltransferase | Acetyl-CoA + Propionyl-CoA ⇌ 2-Methylacetoacetyl-CoA + CoA | cytosol | 2.3.1.16, 2.3.1.9 | CCZ52613.1 or CCZ52612.1 | -